One subsystem of Lactobacillus rhamnosus strain Lr108 (Tjmoutinho/Lactobacillus), a genome-scale metabolic model of Lacticaseibacillus rhamnosus: 111 reactions and 106 genes (part 2 of 2).
The model file names no subsystems; reactions are grouped by the subsystem or pathway that their identifiers have in BiGG, VMH, KEGG or MetaCyc, so a group may be only a fragment of its pathway.

reaction | equation | compartment | EC | gene rule | PMID
ATP phosphohydrolase (disaccharide-importing) | H2O [cytosol] + ATP [cytosol] + Amylotriose [extracellular] → ADP [cytosol] + Phosphate [cytosol] + H+ [cytosol] + Amylotriose [cytosol] | several | 3.6.3.18 | 47715__SBML_DOT^SBML_DOT__peg_._1887 | -
D-alanine transport via proton symport | H+ [extracellular] + D-Alanine [extracellular] ⇌ H+ [cytosol] + D-Alanine [cytosol] | several | 2.A.3.1.- | 47715__SBML_DOT^SBML_DOT__peg_._2178 or 47715__SBML_DOT^SBML_DOT__peg_._2178 | -
monosaccharide-transporting ATPase | H2O [cytosol] + ATP [cytosol] + Thyminose [extracellular] → ADP [cytosol] + Phosphate [cytosol] + H+ [cytosol] + Thyminose [cytosol] | several | 3.6.3.17 | 47715__SBML_DOT^SBML_DOT__peg_._2266 and 47715__SBML_DOT^SBML_DOT__peg_._2267 and 47715__SBML_DOT^SBML_DOT__peg_._2268 | -
Maltose-ABC transport | H2O [cytosol] + ATP [cytosol] + Maltose [extracellular] → ADP [cytosol] + Phosphate [cytosol] + H+ [cytosol] + Maltose [cytosol] | several | 3.6.3.18, 3.6.3.19, 3.A.1.1.- | 47715__SBML_DOT^SBML_DOT__peg_._1887 | -
Isethionate transport via ABC system | H2O [cytosol] + ATP [cytosol] + Isethionate [extracellular] → ADP [cytosol] + Phosphate [cytosol] + H+ [cytosol] + Isethionate [cytosol] | several | - | 47715__SBML_DOT^SBML_DOT__peg_._2836 | -
butanesulfonate transport via ABC system | H2O [cytosol] + ATP [cytosol] + butanesulfonate [extracellular] → ADP [cytosol] + Phosphate [cytosol] + H+ [cytosol] + butanesulfonate [cytosol] | several | - | 47715__SBML_DOT^SBML_DOT__peg_._2836 | -
L-lysine reversible transport via proton symport | L-Lysine [extracellular] + H+ [extracellular] ⇌ L-Lysine [cytosol] + H+ [cytosol] | several | - | 47715__SBML_DOT^SBML_DOT__peg_._2897 | -
Glycine betaine transport via ABC system | H2O [cytosol] + ATP [cytosol] + BET [extracellular] → ADP [cytosol] + Phosphate [cytosol] + H+ [cytosol] + BET [cytosol] | several | 3.A.1.12.- | ((47715__SBML_DOT^SBML_DOT__peg_._1031 or 47715__SBML_DOT^SBML_DOT__peg_._2816) and (47715__SBML_DOT^SBML_DOT__peg_._1032 or 47715__SBML_DOT^SBML_DOT__peg_._2815) and (47715__SBML_DOT^SBML_DOT__peg_._1033 or 47715__SBML_DOT^SBML_DOT__peg_._2815)) or (47715__SBML_DOT^SBML_DOT__peg_._1031 or 47715__SBML_DOT^SBML_DOT__peg_._2816) | -
Gly-Try ABC transporters | H2O [cytosol] + ATP [cytosol] + Gly-Tyr [extracellular] → ADP [cytosol] + Phosphate [cytosol] + H+ [cytosol] + Gly-Tyr [cytosol] | several | 3.A.1.5.- | (47715__SBML_DOT^SBML_DOT__peg_._2751 or 47715__SBML_DOT^SBML_DOT__peg_._618 or 47715__SBML_DOT^SBML_DOT__peg_._901) or (47715__SBML_DOT^SBML_DOT__peg_._2754 or 47715__SBML_DOT^SBML_DOT__peg_._616 or 47715__SBML_DOT^SBML_DOT__peg_._903) or (47715__SBML_DOT^SBML_DOT__peg_._2752 or 47715__SBML_DOT^SBML_DOT__peg_._619 or 47715__SBML_DOT^SBML_DOT__peg_._902) or (47715__SBML_DOT^SBML_DOT__peg_._1358 or 47715__SBML_DOT^SBML_DOT__peg_._2249 or 47715__SBML_DOT^SBML_DOT__peg_._2659 or 47715__SBML_DOT^SBML_DOT__peg_._614 or 47715__SBML_DOT^SBML_DOT__peg_._804 or 47715__SBML_DOT^SBML_DOT__peg_._805 or 47715__SBML_DOT^SBML_DOT__peg_._905 or 47715__SBML_DOT^SBML_DOT__peg_._906) | -
ATP phosphohydrolase (ferric-ion-transporting) | H2O [cytosol] + ATP [cytosol] + fe3 [extracellular] → ADP [cytosol] + Phosphate [cytosol] + H+ [cytosol] + fe3 [cytosol] | several | 3.6.3.30, 7.2.2.e | - | -
Proton sodium antiport | H+ [cytosol] + Na+ [extracellular] ⇌ H+ [extracellular] + Na+ [cytosol] | several | - | 47715__SBML_DOT^SBML_DOT__peg_._2063 or 47715__SBML_DOT^SBML_DOT__peg_._857 or 47715__SBML_DOT^SBML_DOT__peg_._857 | -
manganese transport in via proton symport | Mn2+ [extracellular] + H+ [extracellular] → Mn2+ [cytosol] + H+ [cytosol] | several | 2.A.55.-.- | 47715__SBML_DOT^SBML_DOT__peg_._1118 or 47715__SBML_DOT^SBML_DOT__peg_._630 | -
cobalt transport in/out via permease (no H+) | Co2+ [cytosol] ⇌ Co2+ [extracellular] | several | - | 47715__SBML_DOT^SBML_DOT__peg_._2079 or 47715__SBML_DOT^SBML_DOT__peg_._279 | -
arsenobetaine transport in via ABC system | H2O [cytosol] + ATP [cytosol] + ARSENOBETAINE [extracellular] → ADP [cytosol] + Phosphate [cytosol] + H+ [cytosol] + ARSENOBETAINE [cytosol] | several | - | (47715__SBML_DOT^SBML_DOT__peg_._1031 or 47715__SBML_DOT^SBML_DOT__peg_._2816) and (47715__SBML_DOT^SBML_DOT__peg_._1032 or 47715__SBML_DOT^SBML_DOT__peg_._2815) and (47715__SBML_DOT^SBML_DOT__peg_._1033 or 47715__SBML_DOT^SBML_DOT__peg_._2815) | -
L-methionine S-oxide transport via ABC system | H2O [cytosol] + ATP [cytosol] + L-Methionine S-oxide [extracellular] → ADP [cytosol] + Phosphate [cytosol] + H+ [cytosol] + L-Methionine S-oxide [cytosol] | several | - | (47715__SBML_DOT^SBML_DOT__peg_._193 or 47715__SBML_DOT^SBML_DOT__peg_._1943 or 47715__SBML_DOT^SBML_DOT__peg_._2127) and 47715__SBML_DOT^SBML_DOT__peg_._1941 | -
Mercury (Hg+2) ABC transporter | H2O [cytosol] + ATP [cytosol] + Hg2+ [cytosol] → ADP [cytosol] + Phosphate [cytosol] + H+ [cytosol] + Hg2+ [extracellular] | several | - | 47715__SBML_DOT^SBML_DOT__peg_._2595 or 47715__SBML_DOT^SBML_DOT__peg_._472 or 47715__SBML_DOT^SBML_DOT__peg_._509 | -
oligopeptide-transporting ATPase | H2O [cytosol] + ATP [cytosol] + Ala-Leu [extracellular] → ADP [cytosol] + Phosphate [cytosol] + H+ [cytosol] + Ala-Leu [cytosol] | several | 3.6.3.23, 3.A.1.5.- | (47715__SBML_DOT^SBML_DOT__peg_._2751 or 47715__SBML_DOT^SBML_DOT__peg_._618 or 47715__SBML_DOT^SBML_DOT__peg_._901) or (47715__SBML_DOT^SBML_DOT__peg_._2754 or 47715__SBML_DOT^SBML_DOT__peg_._616 or 47715__SBML_DOT^SBML_DOT__peg_._903) or (47715__SBML_DOT^SBML_DOT__peg_._2752 or 47715__SBML_DOT^SBML_DOT__peg_._619 or 47715__SBML_DOT^SBML_DOT__peg_._902) or (47715__SBML_DOT^SBML_DOT__peg_._1358 or 47715__SBML_DOT^SBML_DOT__peg_._2249 or 47715__SBML_DOT^SBML_DOT__peg_._2659 or 47715__SBML_DOT^SBML_DOT__peg_._614 or 47715__SBML_DOT^SBML_DOT__peg_._804 or 47715__SBML_DOT^SBML_DOT__peg_._805 or 47715__SBML_DOT^SBML_DOT__peg_._905 or 47715__SBML_DOT^SBML_DOT__peg_._906) | -
cysteate transport via ABC system | H2O [cytosol] + ATP [cytosol] + L-Cysteate [extracellular] → ADP [cytosol] + Phosphate [cytosol] + H+ [cytosol] + L-Cysteate [cytosol] | several | - | 47715__SBML_DOT^SBML_DOT__peg_._2836 | -
oligopeptide-transporting ATPase | H2O [cytosol] + ATP [cytosol] + gly-asp-L [extracellular] → ADP [cytosol] + Phosphate [cytosol] + H+ [cytosol] + gly-asp-L [cytosol] | several | 3.6.3.23 | (47715__SBML_DOT^SBML_DOT__peg_._2751 or 47715__SBML_DOT^SBML_DOT__peg_._618 or 47715__SBML_DOT^SBML_DOT__peg_._901) or (47715__SBML_DOT^SBML_DOT__peg_._2754 or 47715__SBML_DOT^SBML_DOT__peg_._616 or 47715__SBML_DOT^SBML_DOT__peg_._903) or (47715__SBML_DOT^SBML_DOT__peg_._2752 or 47715__SBML_DOT^SBML_DOT__peg_._619 or 47715__SBML_DOT^SBML_DOT__peg_._902) or (47715__SBML_DOT^SBML_DOT__peg_._1358 or 47715__SBML_DOT^SBML_DOT__peg_._2249 or 47715__SBML_DOT^SBML_DOT__peg_._2659 or 47715__SBML_DOT^SBML_DOT__peg_._614 or 47715__SBML_DOT^SBML_DOT__peg_._804 or 47715__SBML_DOT^SBML_DOT__peg_._805 or 47715__SBML_DOT^SBML_DOT__peg_._905 or 47715__SBML_DOT^SBML_DOT__peg_._906) | -
MOPS transport via ABC system | H2O [cytosol] + ATP [cytosol] + MOPS [extracellular] → ADP [cytosol] + Phosphate [cytosol] + H+ [cytosol] + MOPS [cytosol] | several | - | 47715__SBML_DOT^SBML_DOT__peg_._2836 | -
cytochrome oxidase bd (menaquinol-8: 2 protons) | 0.5 O2 [cytosol] + 2 H+ [cytosol] + Menaquinol 8 [cytosol] → H2O [cytosol] + 2 H+ [extracellular] + Menaquinone 8 [cytosol] | several | - | (47715__SBML_DOT^SBML_DOT__peg_._108 or 47715__SBML_DOT^SBML_DOT__peg_._109 or 47715__SBML_DOT^SBML_DOT__peg_._84) or (47715__SBML_DOT^SBML_DOT__peg_._108 or 47715__SBML_DOT^SBML_DOT__peg_._109 or 47715__SBML_DOT^SBML_DOT__peg_._85) | -
Crotono-betaine ABC transport | H2O [cytosol] + ATP [cytosol] + crotonobetaine [extracellular] → ADP [cytosol] + Phosphate [cytosol] + H+ [cytosol] + crotonobetaine [cytosol] | several | - | (47715__SBML_DOT^SBML_DOT__peg_._1031 or 47715__SBML_DOT^SBML_DOT__peg_._2816) and (47715__SBML_DOT^SBML_DOT__peg_._1032 or 47715__SBML_DOT^SBML_DOT__peg_._2815) and (47715__SBML_DOT^SBML_DOT__peg_._1033 or 47715__SBML_DOT^SBML_DOT__peg_._2815) | -
sulfoacetate transport via ABC system | H2O [cytosol] + ATP [cytosol] + Sulfoacetate [extracellular] → ADP [cytosol] + Phosphate [cytosol] + H+ [cytosol] + Sulfoacetate [cytosol] | several | - | 47715__SBML_DOT^SBML_DOT__peg_._2836 | -
Dipeptide transport via ABC system (gly-pro-L) | H2O [cytosol] + ATP [cytosol] + gly-pro-L [extracellular] → ADP [cytosol] + Phosphate [cytosol] + H+ [cytosol] + gly-pro-L [cytosol] | several | 3.A.1.5.- | (47715__SBML_DOT^SBML_DOT__peg_._2751 or 47715__SBML_DOT^SBML_DOT__peg_._618 or 47715__SBML_DOT^SBML_DOT__peg_._901) or (47715__SBML_DOT^SBML_DOT__peg_._2754 or 47715__SBML_DOT^SBML_DOT__peg_._616 or 47715__SBML_DOT^SBML_DOT__peg_._903) or (47715__SBML_DOT^SBML_DOT__peg_._2752 or 47715__SBML_DOT^SBML_DOT__peg_._619 or 47715__SBML_DOT^SBML_DOT__peg_._902) or (47715__SBML_DOT^SBML_DOT__peg_._1358 or 47715__SBML_DOT^SBML_DOT__peg_._2249 or 47715__SBML_DOT^SBML_DOT__peg_._2659 or 47715__SBML_DOT^SBML_DOT__peg_._614 or 47715__SBML_DOT^SBML_DOT__peg_._804 or 47715__SBML_DOT^SBML_DOT__peg_._805 or 47715__SBML_DOT^SBML_DOT__peg_._905 or 47715__SBML_DOT^SBML_DOT__peg_._906) | -
maltohexaose transport via ABC system | H2O [cytosol] + ATP [cytosol] + Maltohexaose [extracellular] → ADP [cytosol] + Phosphate [cytosol] + H+ [cytosol] + Maltohexaose [cytosol] | several | - | 47715__SBML_DOT^SBML_DOT__peg_._1887 | -
Gly-Leu ABC transporters | H2O [cytosol] + ATP [cytosol] + Gly-Leu [extracellular] → ADP [cytosol] + Phosphate [cytosol] + H+ [cytosol] + Gly-Leu [cytosol] | several | 3.A.1.5.- | (47715__SBML_DOT^SBML_DOT__peg_._2751 or 47715__SBML_DOT^SBML_DOT__peg_._618 or 47715__SBML_DOT^SBML_DOT__peg_._901) or (47715__SBML_DOT^SBML_DOT__peg_._2754 or 47715__SBML_DOT^SBML_DOT__peg_._616 or 47715__SBML_DOT^SBML_DOT__peg_._903) or (47715__SBML_DOT^SBML_DOT__peg_._2752 or 47715__SBML_DOT^SBML_DOT__peg_._619 or 47715__SBML_DOT^SBML_DOT__peg_._902) or (47715__SBML_DOT^SBML_DOT__peg_._1358 or 47715__SBML_DOT^SBML_DOT__peg_._2249 or 47715__SBML_DOT^SBML_DOT__peg_._2659 or 47715__SBML_DOT^SBML_DOT__peg_._614 or 47715__SBML_DOT^SBML_DOT__peg_._804 or 47715__SBML_DOT^SBML_DOT__peg_._805 or 47715__SBML_DOT^SBML_DOT__peg_._905 or 47715__SBML_DOT^SBML_DOT__peg_._906) | -
ABC-type manganese permease complex | H2O [cytosol] + ATP [cytosol] + Mn2+ [extracellular] → ADP [cytosol] + Phosphate [cytosol] + Mn2+ [cytosol] + H+ [cytosol] | several | 3.6.3.35, 3.A.1.15.-, 7.2.2.c | 47715__SBML_DOT^SBML_DOT__peg_._1971 and 47715__SBML_DOT^SBML_DOT__peg_._1972 and 47715__SBML_DOT^SBML_DOT__peg_._1973 | -
O2 transport via diffusion | O2 [extracellular] ⇌ O2 [cytosol] | several | - | - | -
Dipeptide transport via ABC system (gly-glu) | H2O [cytosol] + ATP [cytosol] + gly-glu-L [extracellular] → ADP [cytosol] + Phosphate [cytosol] + H+ [cytosol] + gly-glu-L [cytosol] | several | - | (47715__SBML_DOT^SBML_DOT__peg_._2751 or 47715__SBML_DOT^SBML_DOT__peg_._618 or 47715__SBML_DOT^SBML_DOT__peg_._901) or (47715__SBML_DOT^SBML_DOT__peg_._2754 or 47715__SBML_DOT^SBML_DOT__peg_._616 or 47715__SBML_DOT^SBML_DOT__peg_._903) or (47715__SBML_DOT^SBML_DOT__peg_._2752 or 47715__SBML_DOT^SBML_DOT__peg_._619 or 47715__SBML_DOT^SBML_DOT__peg_._902) or (47715__SBML_DOT^SBML_DOT__peg_._1358 or 47715__SBML_DOT^SBML_DOT__peg_._2249 or 47715__SBML_DOT^SBML_DOT__peg_._2659 or 47715__SBML_DOT^SBML_DOT__peg_._614 or 47715__SBML_DOT^SBML_DOT__peg_._804 or 47715__SBML_DOT^SBML_DOT__peg_._805 or 47715__SBML_DOT^SBML_DOT__peg_._905 or 47715__SBML_DOT^SBML_DOT__peg_._906) | -
methanesulfonate transport via ABC system | H2O [cytosol] + ATP [cytosol] + methanesulfonate [extracellular] → ADP [cytosol] + Phosphate [cytosol] + H+ [cytosol] + methanesulfonate [cytosol] | several | - | 47715__SBML_DOT^SBML_DOT__peg_._2836 | -
oligopeptide-transporting ATPase | H2O [cytosol] + ATP [cytosol] + Ala-Gln [extracellular] → ADP [cytosol] + Phosphate [cytosol] + H+ [cytosol] + Ala-Gln [cytosol] | several | 3.6.3.23, 3.A.1.5.- | (47715__SBML_DOT^SBML_DOT__peg_._2751 or 47715__SBML_DOT^SBML_DOT__peg_._618 or 47715__SBML_DOT^SBML_DOT__peg_._901) or (47715__SBML_DOT^SBML_DOT__peg_._2754 or 47715__SBML_DOT^SBML_DOT__peg_._616 or 47715__SBML_DOT^SBML_DOT__peg_._903) or (47715__SBML_DOT^SBML_DOT__peg_._2752 or 47715__SBML_DOT^SBML_DOT__peg_._619 or 47715__SBML_DOT^SBML_DOT__peg_._902) or (47715__SBML_DOT^SBML_DOT__peg_._1358 or 47715__SBML_DOT^SBML_DOT__peg_._2249 or 47715__SBML_DOT^SBML_DOT__peg_._2659 or 47715__SBML_DOT^SBML_DOT__peg_._614 or 47715__SBML_DOT^SBML_DOT__peg_._804 or 47715__SBML_DOT^SBML_DOT__peg_._805 or 47715__SBML_DOT^SBML_DOT__peg_._905 or 47715__SBML_DOT^SBML_DOT__peg_._906) | -
Uracil permease | H+ [extracellular] + Uracil [extracellular] ⇌ H+ [cytosol] + Uracil [cytosol] | several | 2.A.40.-.- | 47715__SBML_DOT^SBML_DOT__peg_._925 | -
ATP phosphohydrolase (polar-amino-acid-importing) | H2O [cytosol] + ATP [cytosol] + L-Glutamine [extracellular] → ADP [cytosol] + Phosphate [cytosol] + L-Glutamine [cytosol] + H+ [cytosol] | several | 3.6.3.21, 7.4.2.1 | 47715__SBML_DOT^SBML_DOT__peg_._1463 or 47715__SBML_DOT^SBML_DOT__peg_._260 or 47715__SBML_DOT^SBML_DOT__peg_._561 | -
Dipeptide transport via ABC system (met-ala) | H2O [cytosol] + ATP [cytosol] + met-L-ala-L [extracellular] → ADP [cytosol] + Phosphate [cytosol] + H+ [cytosol] + met-L-ala-L [cytosol] | several | 3.A.1.5.- | (47715__SBML_DOT^SBML_DOT__peg_._2751 or 47715__SBML_DOT^SBML_DOT__peg_._618 or 47715__SBML_DOT^SBML_DOT__peg_._901) or (47715__SBML_DOT^SBML_DOT__peg_._2754 or 47715__SBML_DOT^SBML_DOT__peg_._616 or 47715__SBML_DOT^SBML_DOT__peg_._903) or (47715__SBML_DOT^SBML_DOT__peg_._2752 or 47715__SBML_DOT^SBML_DOT__peg_._619 or 47715__SBML_DOT^SBML_DOT__peg_._902) or (47715__SBML_DOT^SBML_DOT__peg_._1358 or 47715__SBML_DOT^SBML_DOT__peg_._2249 or 47715__SBML_DOT^SBML_DOT__peg_._2659 or 47715__SBML_DOT^SBML_DOT__peg_._614 or 47715__SBML_DOT^SBML_DOT__peg_._804 or 47715__SBML_DOT^SBML_DOT__peg_._805 or 47715__SBML_DOT^SBML_DOT__peg_._905 or 47715__SBML_DOT^SBML_DOT__peg_._906) | -
Dipeptide transport via ABC system (gly-asn) | H2O [cytosol] + ATP [cytosol] + gly-asn-L [extracellular] → ADP [cytosol] + Phosphate [cytosol] + H+ [cytosol] + gly-asn-L [cytosol] | several | 3.A.1.5.- | (47715__SBML_DOT^SBML_DOT__peg_._2751 or 47715__SBML_DOT^SBML_DOT__peg_._618 or 47715__SBML_DOT^SBML_DOT__peg_._901) or (47715__SBML_DOT^SBML_DOT__peg_._2754 or 47715__SBML_DOT^SBML_DOT__peg_._616 or 47715__SBML_DOT^SBML_DOT__peg_._903) or (47715__SBML_DOT^SBML_DOT__peg_._2752 or 47715__SBML_DOT^SBML_DOT__peg_._619 or 47715__SBML_DOT^SBML_DOT__peg_._902) or (47715__SBML_DOT^SBML_DOT__peg_._1358 or 47715__SBML_DOT^SBML_DOT__peg_._2249 or 47715__SBML_DOT^SBML_DOT__peg_._2659 or 47715__SBML_DOT^SBML_DOT__peg_._614 or 47715__SBML_DOT^SBML_DOT__peg_._804 or 47715__SBML_DOT^SBML_DOT__peg_._805 or 47715__SBML_DOT^SBML_DOT__peg_._905 or 47715__SBML_DOT^SBML_DOT__peg_._906) | -
Potassium uptake | K+ [extracellular] ⇌ K+ [cytosol] | several | 1.A.1.-.- | 47715__SBML_DOT^SBML_DOT__peg_._1657 | -
oligopeptide-transporting ATPase | H2O [cytosol] + ATP [cytosol] + Ala-His [extracellular] → ADP [cytosol] + Phosphate [cytosol] + H+ [cytosol] + Ala-His [cytosol] | several | 3.6.3.23, 3.A.1.5.- | (47715__SBML_DOT^SBML_DOT__peg_._2751 or 47715__SBML_DOT^SBML_DOT__peg_._618 or 47715__SBML_DOT^SBML_DOT__peg_._901) or (47715__SBML_DOT^SBML_DOT__peg_._2754 or 47715__SBML_DOT^SBML_DOT__peg_._616 or 47715__SBML_DOT^SBML_DOT__peg_._903) or (47715__SBML_DOT^SBML_DOT__peg_._2752 or 47715__SBML_DOT^SBML_DOT__peg_._619 or 47715__SBML_DOT^SBML_DOT__peg_._902) or (47715__SBML_DOT^SBML_DOT__peg_._1358 or 47715__SBML_DOT^SBML_DOT__peg_._2249 or 47715__SBML_DOT^SBML_DOT__peg_._2659 or 47715__SBML_DOT^SBML_DOT__peg_._614 or 47715__SBML_DOT^SBML_DOT__peg_._804 or 47715__SBML_DOT^SBML_DOT__peg_._805 or 47715__SBML_DOT^SBML_DOT__peg_._905 or 47715__SBML_DOT^SBML_DOT__peg_._906) | -
thiamine transport via ABC system | H2O [cytosol] + ATP [cytosol] + Thiamin [extracellular] → ADP [cytosol] + Phosphate [cytosol] + H+ [cytosol] + Thiamin [cytosol] | several | 7.6.2.p | 47715__SBML_DOT^SBML_DOT__peg_._2256 and 47715__SBML_DOT^SBML_DOT__peg_._2257 | -
Myo-inositol transporter 1 | H+ [extracellular] + L-Inositol [extracellular] ⇌ H+ [cytosol] + L-Inositol [cytosol] | several | - | 47715__SBML_DOT^SBML_DOT__peg_._2213 or 47715__SBML_DOT^SBML_DOT__peg_._2713 | -
CO2 transporter via diffusion | CO2 [extracellular] ⇌ CO2 [cytosol] | several | - | - | -
calcium transport in/out via proton antiporter | Ca2+ [extracellular] + H+ [cytosol] → Ca2+ [cytosol] + H+ [extracellular] | several | 2.A.19.-.- | - | -
folate transport via proton simport | H+ [extracellular] + Folate [extracellular] → H+ [cytosol] + Folate [cytosol] | several | - | - | -
Branched chain amino acid:H+ symporter (Isoleucine) | H+ [extracellular] + L-Isoleucine [extracellular] → H+ [cytosol] + L-Isoleucine [cytosol] | several | - | - | -
L-tryptophan transport in via proton symport | L-Tryptophan [extracellular] + H+ [extracellular] → L-Tryptophan [cytosol] + H+ [cytosol] | several | 2.A.3.1.- | - | -
Pantothenate sodium symporter | PAN [extracellular] + Na+ [extracellular] → PAN [cytosol] + Na+ [cytosol] | several | - | - | -
spermidine transport via ABC system | H2O [cytosol] + ATP [cytosol] + Spermidine [extracellular] → ADP [cytosol] + Phosphate [cytosol] + H+ [cytosol] + Spermidine [cytosol] | several | 3.6.3.31 | - | -
sulfate transport in via proton symport | Sulfate [extracellular] + H+ [extracellular] → Sulfate [cytosol] + H+ [cytosol] | several | 2.A.53.-.- | - | -
Octadecanoate transport via proton symport | H+ [extracellular] + ocdca [extracellular] → H+ [cytosol] + ocdca [cytosol] | several | - | - | -
NMN permease | Nicotinamide ribonucleotide [extracellular] → Nicotinamide ribonucleotide [cytosol] | several | - | - | -
ARGt2 | L-Arginine [extracellular] + H+ [extracellular] → L-Arginine [cytosol] + H+ [cytosol] | several | - | - | -
chlorideion transport out via diffusion | Cl- [extracellular] → Cl- [cytosol] | several | - | - | -
Menaquinone transport | Menaquinone 7 [extracellular] → Menaquinone 7 [cytosol] | several | - | - | -
L-valine transport in via proton symport | H+ [extracellular] + L-Valine [extracellular] → H+ [cytosol] + L-Valine [cytosol] | several | - | - | -
Heme transport via ABC system | H2O [cytosol] + ATP [cytosol] + Heme [extracellular] → ADP [cytosol] + Phosphate [cytosol] + Heme [cytosol] + H+ [cytosol] | several | - | - | -
Copper transport via ABC system | H2O [cytosol] + ATP [cytosol] + Cu2+ [extracellular] → ADP [cytosol] + Phosphate [cytosol] + Cu2+ [cytosol] + H+ [cytosol] | several | - | 47715__SBML_DOT^SBML_DOT__peg_._2595 or 47715__SBML_DOT^SBML_DOT__peg_._472 or 47715__SBML_DOT^SBML_DOT__peg_._509 | -
Copper-transporting ATPase | H2O [cytosol] + ATP [cytosol] + Cu2+ [cytosol] → ADP [cytosol] + Phosphate [cytosol] + Cu2+ [extracellular] + H+ [cytosol] | several | 3.6.3.-, 3.6.3.4, 3.A.3.-.- | 47715__SBML_DOT^SBML_DOT__peg_._2595 or 47715__SBML_DOT^SBML_DOT__peg_._472 or 47715__SBML_DOT^SBML_DOT__peg_._509 | -
Mg2+-importing ATPase | H2O [cytosol] + ATP [cytosol] + Mg [extracellular] → ADP [cytosol] + Phosphate [cytosol] + H+ [cytosol] + Mg [cytosol] | several | 3.6.3.2, 7.2.2.m | - | -
magnesium transport in/out via permease (no H+) | Mg [cytosol] ⇌ Mg [extracellular] | several | 1.A.35.-.- | 47715__SBML_DOT^SBML_DOT__peg_._2079 or 47715__SBML_DOT^SBML_DOT__peg_._279 | -
monosaccharide-transporting ATPase | H2O [cytosol] + ATP [cytosol] + D-Ribose [extracellular] → ADP [cytosol] + Phosphate [cytosol] + H+ [cytosol] + D-Ribose [cytosol] | several | 3.6.3.17 | 47715__SBML_DOT^SBML_DOT__peg_._2266 and 47715__SBML_DOT^SBML_DOT__peg_._2267 and 47715__SBML_DOT^SBML_DOT__peg_._2268 | -
D-ribose transport out via ABC system | H2O [cytosol] + ATP [cytosol] + D-Ribose [cytosol] → ADP [cytosol] + Phosphate [cytosol] + H+ [cytosol] + D-Ribose [extracellular] | several | 3.A.1.2.- | 47715__SBML_DOT^SBML_DOT__peg_._2266 and 47715__SBML_DOT^SBML_DOT__peg_._2267 and 47715__SBML_DOT^SBML_DOT__peg_._2268 | -

Subsystem: Transport